One subsystem of Path2Models BMID000000142839, a genome-scale metabolic model of Bacillus amyloliquefaciens Y2: 15 reactions and 12 genes.
The model assigns no subsystems; reactions are grouped by the KEGG pathway of their KEGG reaction, so a group may be only a fragment of its pathway. Arrows are two-way because the pipeline did not curate directions.

- glycerone phosphate <-> D-glyceraldehyde 3-phosphate in the intracellular. D-glyceraldehyde-3-phosphate aldose-ketose-isomerase (EC 5.3.1.1), encoded by MUS_3722.
- H2O + 1D-myo-inositol 3-phosphate(2-) <-> myo-inositol + phosphate in the intracellular. 1D-myo-Inositol 3-phosphate phosphohydrolase (EC 3.1.3.25), encoded by MUS_0168 or MUS_1565.
- H(+) + NADH(2-) + 2,4,6/3,5-pentahydroxycyclohexanone <-> myo-inositol + NAD(+) in the intracellular. myo-Inositol:NAD+ 2-oxidoreductase (EC 1.1.1.18), encoded by MUS_4361.
- H2O + 1D-myo-inositol 4-phosphate(2-) <-> myo-inositol + phosphate in the intracellular. 1D-myo-Inositol 4-phosphate phosphohydrolase (EC 3.1.3.25), encoded by MUS_0168 or MUS_1565.
- H2O + 1D-myo-inositol 1-phosphate(2-) <-> myo-inositol + phosphate in the intracellular. 1D-myo-Inositol 1-phosphate phosphohydrolase (EC 3.1.3.25), encoded by MUS_0168 or MUS_1565.
- CoA + 3-oxopropanoate + NAD(+) <-> NADH(2-) + CO(2) + acetyl-CoA(4-) in the intracellular. 3-Oxopropanoate:NAD+ oxidoreductase (decarboxylating, CoA-acetylating) (EC 1.2.1.-, 1.2.1.18, 1.2.1.27), encoded by MUS_4367.
- CO(2) + acetyl-CoA(4-) + NADPH <-> CoA + 3-oxopropanoate + NADP(+) in the intracellular. 3-Oxopropanoate:NADP+ oxidoreductase (decarboxylating, CoA-acetylating) (EC 1.2.1.-, 1.2.1.18), encoded by MUS_4367.
- 3-oxopropanoate + glycerone phosphate <-> 6-phosphonato-5-dehydro-2-deoxy-D-gluconate(3-) in the intracellular. 2-Deoxy-5-keto-D-gluconic acid 6-phosphate Dihydroxyacetone phosphate-lyase (EC 4.1.2.13, 4.1.2.29), encoded by MUS_4358.
- H(+) + 6-phosphonato-5-dehydro-2-deoxy-D-gluconate(3-) + ADP <-> 5-dehydro-2-deoxy-D-gluconate + ATP in the intracellular. ATP:5-dehydro-2-deoxy-D-gluconate 6-phosphotransferase (EC 2.7.1.92), encoded by MUS_4365.
- 5-dehydro-2-deoxy-D-gluconate <-> 5-deoxy-D-glucuronate in the intracellular. 5-Deoxy-glucuranate isomerase (EC 5.3.1.-, 5.3.1.n1), encoded by MUS_4366.
- H(+) + 3D-3,5/4-trihydroxycyclohexane-1,2-dione + H2O <-> H(+) + 5-deoxy-D-glucuronate in the intracellular. 3D-(3,5/4)-Trihydroxycyclohexane-1,2-dione acylhydrolase (decyclizing) (EC 3.7.1.-, 3.7.1.n2), encoded by MUS_4364.
- H(+) + NADH(2-) + 2D-2,3,5/4,6-pentahydroxycyclohexanone <-> 1D-chiro-inositol + NAD(+) in the intracellular. D-chiro-inositol:NAD+ oxidoreductase (EC 1.1.1.18, 1.1.1.n6), encoded by MUS_4361.
- H2O + 1D-myo-inositol hexakisphosphate <-> 1D-myo-inositol 1,2,4,5,6-pentakisphosphate(10-) + phosphate in the intracellular. myo-Inositol-hexakisphosphate 3-phosphohydrolase (EC 3.1.3.62, 3.1.3.8), encoded by MUS_2344.
- H(+) + 3D-3,5/4-trihydroxycyclohexane-1,2-dione + H2O <-> 2,4,6/3,5-pentahydroxycyclohexanone in the intracellular. 2,4,6/3,5-Pentahydroxycyclohexanone hydro-lyase (EC 4.2.1.44), encoded by MUS_4363.
- 2,4,6/3,5-pentahydroxycyclohexanone <-> 2D-2,3,5/4,6-pentahydroxycyclohexanone in the intracellular. R09952 (EC 5.3.99.-, 5.3.99.n1), encoded by MUS_4359.

Subsystem: Inositol phosphate metabolism